A KEGG organism pathway
Organism: Streptomyces luteireticuli (Prokaryotes > Bacteria > Actinomycetota > Streptomyces) (part 3 of 3)
Genes are placed on KEGG's reference pathway by orthology. The organism may not use every step.

## Further reactions
  Phosphatidate <=> CDP-diacylglycerol. CTP + Phosphatidate <=> Diphosphate + CDP-diacylglycerol (R01799, EC 2.7.7.41). Catalysed by phosphatidate cytidylyltransferase: AB8735_27045.
  Phosphatidate <=> 1-Acyl-sn-glycerol 3-phosphate. Phosphatidate + CoA <=> 1-Acyl-sn-glycerol 3-phosphate + Acyl-CoA (R02241, EC 2.3.1.51). Catalysed by 1-acyl-sn-glycerol-3-phosphate acyltransferase: AB8735_08530, AB8735_09605, AB8735_11185.
  Phosphatidylcholine <=> 1,2-Diacyl-sn-glycerol. Phosphatidylcholine + H2O <=> 1,2-Diacyl-sn-glycerol + Choline phosphate (R01312, EC 3.1.4.3). Catalysed by phospholipase C: AB8735_00730, AB8735_18160, AB8735_28625, AB8735_32080.
  1,2-Diacyl-sn-glycerol <=> Phosphatidate. ATP + 1,2-Diacyl-sn-glycerol <=> ADP + Phosphatidate (R02240, EC 2.7.1.107). Catalysed by diacylglycerol kinase (ATP): AB8735_08960.
  Links Triacylglycerol and 1,2-Diacyl-sn-glycerol. Triacylglycerol + CoA <=> 1,2-Diacyl-sn-glycerol + Acyl-CoA (R02251, EC 2.3.1.20). Catalysed by wax synthase / diacylglycerol O-acyltransferase: AB8735_32760.
  Phosphatidylethanolamine <=> 1,2-Diacyl-sn-glycerol. Phosphatidylethanolamine + H2O <=> 1,2-Diacyl-sn-glycerol + Ethanolamine phosphate (R02052, EC 3.1.4.3). Catalysed by phospholipase C: AB8735_00730, AB8735_18160, AB8735_28625, AB8735_32080.
  ADP <=> ATP. ATP + NDP <=> ADP + Nucleoside triphosphate (R00331, EC 2.7.4.6). Catalysed by nucleoside-diphosphate kinase: ndk (AB8735_14230).
  dTDP-L-dihydrostreptose + Streptidine 6-phosphate <=> O-(1->4)-alpha-L-Dihydrostreptosyl-streptidine 6-phosphate. dTDP-L-dihydrostreptose + Streptidine 6-phosphate <=> dTDP + O-(1->4)-alpha-L-Dihydrostreptosyl-streptidine 6-phosphate (R04222, EC 2.4.2.27). Catalysed by dTDP-dihydrostreptose-streptidine-6-phosphate dihydrostreptosyltransferase: AB8735_02170.
  L-Ornithine <=> L-Glutamate 5-semialdehyde. L-Ornithine + 2-Oxoglutarate <=> L-Glutamate 5-semialdehyde + L-Glutamate (R00667, EC 2.6.1.13). Catalysed by ornithine--oxo-acid transaminase: rocD (AB8735_22765), AB8735_30450.
  L-Glutamate 5-semialdehyde <=> L-Glutamyl 5-phosphate. L-Glutamate 5-semialdehyde + Orthophosphate + NADP+ <=> L-Glutamyl 5-phosphate + NADPH + H+ (R03313, EC 1.2.1.41). Catalysed by glutamate-5-semialdehyde dehydrogenase: AB8735_14150.
  N-Acetyl-L-glutamate 5-semialdehyde <=> N-Acetyl-L-glutamate 5-phosphate. N-Acetyl-L-glutamate 5-semialdehyde + Orthophosphate + NADP+ <=> N-Acetyl-L-glutamate 5-phosphate + NADPH + H+ (R03443, EC 1.2.1.38). Catalysed by N-acetyl-gamma-glutamyl-phosphate reductase: argC (AB8735_08655), argC (AB8735_34745).
  S-Adenosylmethioninamine + Putrescine <=> Spermidine. S-Adenosylmethioninamine + Putrescine <=> 5'-Methylthioadenosine + Spermidine (R01920, EC 2.5.1.16). Catalysed by spermidine synthase: AB8735_18835.
  sn-Glycerol 3-phosphate <=> Glycerone phosphate. sn-Glycerol 3-phosphate + NAD+ <=> Glycerone phosphate + NADH + H+ (R00842, EC 1.1.1.94). Catalysed by glycerol-3-phosphate dehydrogenase (NAD(P)+): AB8735_26770.
  sn-Glycerol 3-phosphate <=> Glycerone phosphate. sn-Glycerol 3-phosphate + NADP+ <=> Glycerone phosphate + NADPH + H+ (R00844, EC 1.1.1.94). Catalysed by glycerol-3-phosphate dehydrogenase (NAD(P)+): AB8735_26770.
  sn-Glycerol 3-phosphate <=> Glycerone phosphate. sn-Glycerol 3-phosphate + FAD <=> Glycerone phosphate + FADH2 (R00848, EC 1.1.5.3). Catalysed by glycerol-3-phosphate dehydrogenase: AB8735_09115, AB8735_17145.
  D-Ribulose 5-phosphate <=> D-Xylulose 5-phosphate (R01529, EC 5.1.3.1). Catalysed by ribulose-phosphate 3-epimerase: rpe (AB8735_08040).
  2-Polyprenyl-6-methoxy-1,4-benzoquinone <=> 2-Polyprenyl-3-methyl-6-methoxy-1,4-benzoquinone. 2-Polyprenyl-6-methoxy-1,4-benzoquinone + S-Adenosyl-L-methionine <=> 2-Polyprenyl-3-methyl-6-methoxy-1,4-benzoquinone + S-Adenosyl-L-homocysteine (R08774). Catalysed by demethylmenaquinone methyltransferase / 2-methoxy-6-polyprenyl-1,4-benzoquinol methylase: AB8735_18065.
  D-Fructose 6-phosphate <=> D-Fructose 1,6-bisphosphate. ATP + D-Fructose 6-phosphate <=> ADP + D-Fructose 1,6-bisphosphate (R00756, EC 2.7.1.11). Catalysed by ATP-dependent phosphofructokinase / diphosphate-dependent phosphofructokinase: AB8735_11170, AB8735_25885, AB8735_32620.
  D-Fructose 1,6-bisphosphate <=> Glycerone phosphate + D-Glyceraldehyde 3-phosphate (R01068, EC 4.1.2.13). Catalysed by fructose-bisphosphate aldolase, class II: fbaA (AB8735_18800), AB8735_21910.
  D-Glyceraldehyde 3-phosphate <=> Glycerone phosphate (R01015, EC 5.3.1.1). Catalysed by triosephosphate isomerase (TIM): tpiA (AB8735_10425).
  D-Glyceraldehyde 3-phosphate <=> 3-Phospho-D-glyceroyl phosphate. D-Glyceraldehyde 3-phosphate + Orthophosphate + NAD+ <=> 3-Phospho-D-glyceroyl phosphate + NADH + H+ (R01061, EC 1.2.1.12). Catalysed by glyceraldehyde 3-phosphate dehydrogenase (phosphorylating): gap (AB8735_10435), AB8735_33810, gap (AB8735_34130).
  D-Glyceraldehyde 3-phosphate + D-Fructose 6-phosphate <=> D-Erythrose 4-phosphate + D-Xylulose 5-phosphate. D-Fructose 6-phosphate + D-Glyceraldehyde 3-phosphate <=> D-Erythrose 4-phosphate + D-Xylulose 5-phosphate (R01067, EC 2.2.1.1). Catalysed by transketolase: tkt (AB8735_10385), AB8735_30515, tkt (AB8735_30640), AB8735_39320.
  D-Glyceraldehyde 3-phosphate + Sedoheptulose 7-phosphate <=> D-Xylulose 5-phosphate + D-Ribose 5-phosphate. Sedoheptulose 7-phosphate + D-Glyceraldehyde 3-phosphate <=> D-Ribose 5-phosphate + D-Xylulose 5-phosphate (R01641, EC 2.2.1.1). Catalysed by transketolase: tkt, AB8735_30515, AB8735_39320.
  D-Ribose 5-phosphate <=> 5-Phospho-alpha-D-ribose 1-diphosphate. ATP + D-Ribose 5-phosphate <=> AMP + 5-Phospho-alpha-D-ribose 1-diphosphate (R01049, EC 2.7.6.1). Catalysed by ribose-phosphate pyrophosphokinase: AB8735_16480.
  D-Ribose 5-phosphate <=> D-Ribulose 5-phosphate (R01056, EC 5.3.1.6). Catalysed by ribose 5-phosphate isomerase B: AB8735_14400.
  D-Glyceraldehyde 3-phosphate + Sedoheptulose 7-phosphate <=> D-Erythrose 4-phosphate + D-Fructose 6-phosphate. Sedoheptulose 7-phosphate + D-Glyceraldehyde 3-phosphate <=> D-Erythrose 4-phosphate + D-Fructose 6-phosphate (R08575, EC 2.2.1.2). Catalysed by transaldolase: tal (AB8735_10390), AB8735_28065, AB8735_31205.
  D-Fructose 6-phosphate <=> D-Fructose 1,6-bisphosphate. D-Fructose 1,6-bisphosphate + H2O <=> D-Fructose 6-phosphate + Orthophosphate (R00762, EC 3.1.3.11). Catalysed by fructose-1,6-bisphosphatase II: glpX (AB8735_23910).
  D-Fructose 6-phosphate <=> D-Fructose 1,6-bisphosphate. Diphosphate + D-Fructose 6-phosphate <=> Orthophosphate + D-Fructose 1,6-bisphosphate (R00764, EC 2.7.1.90). Catalysed by ATP-dependent phosphofructokinase / diphosphate-dependent phosphofructokinase: AB8735_11170, AB8735_25885, AB8735_32620.
  D-Mannose 1-phosphate <=> NDP-D-mannose (R11429). Catalysed by NDP-mannose synthase: AB8735_06365.
  NDP-D-mannose <=> NDP-4-oxo-6-deoxy-D-mannose (R11430). Catalysed by NDP-hexose 4,6-dehydratase: AB8735_06370.
  NDP-4-oxo-6-deoxy-D-mannose <=> NDP-2,6-dideoxy-D-glycero-hex-2-enos-4-ulose (R11431). Catalysed by NDP-hexose 2,3-dehydratase: AB8735_20800.
  NDP-2-amino-4-oxo-2,6-dideoxy-D-galactose <=> NDP-2-amino-2,6-dideoxy-D-galactose (R11433). Catalysed by NDP-hexose 4-ketoreductase: AB8735_06360, AB8735_24445.
  L-2-Aminoadipate <=> 2-Oxoadipate. L-2-Aminoadipate + 2-Oxoglutarate <=> 2-Oxoadipate + L-Glutamate (R01939, EC 2.6.1.39). Catalysed by 2-aminoadipate transaminase: AB8735_34045.
  2-Oxoadipate <=> Glutaryl-CoA. 2-Oxoadipate + CoA + NAD+ <=> Glutaryl-CoA + CO2 + NADH + H+ (R01933, EC 1.2.1.-). Catalysed by dihydrolipoyl dehydrogenase: lpdA.
  Glutaryl-CoA <=> Crotonoyl-CoA. Glutaryl-CoA + Electron-transferring flavoprotein <=> Crotonoyl-CoA + Reduced electron-transferring flavoprotein + CO2 (R02488, EC 1.3.8.6). Catalysed by glutaryl-CoA dehydrogenase: AB8735_09555, AB8735_30590.
  Cephalosporin C <=> (7R)-7-(5-Carboxy-5-oxopentanoyl)aminocephalosporinate. Cephalosporin C + H2O + Oxygen <=> (7R)-7-(5-Carboxy-5-oxopentanoyl)aminocephalosporinate + Ammonia + Hydrogen peroxide (R07400, EC 1.4.3.3). Catalysed by D-amino-acid oxidase: AB8735_30315.
  1-Deoxypentalenate <=> Pentalenate. 1-Deoxypentalenate + Reduced ferredoxin + Oxygen <=> Pentalenate + Oxidized ferredoxin + H2O (R10158, EC 1.14.15.11). Catalysed by pentalenic acid synthase: AB8735_26505.
  Indole <=> L-Tryptophan. L-Serine + Indole <=> L-Tryptophan + H2O (R00674, EC 4.2.1.20). Catalysed by tryptophan synthase alpha chain: trpA; tryptophan synthase beta chain: trpB; tryptophan synthase beta chain: AB8735_04610.
  L-Arginine <=> L-Citrulline. L-Arginine + H2O <=> L-Citrulline + Ammonia (R00552, EC 3.5.3.6). Catalysed by arginine deiminase: AB8735_01120, AB8735_28350.
  Agmatine <=> N-Carbamoylputrescine. Agmatine + H2O <=> N-Carbamoylputrescine + Ammonia (R01416, EC 3.5.3.12). Catalysed by agmatine deiminase: AB8735_03740, AB8735_03745.
  Propanoyl-CoA <=> (S)-Methylmalonyl-CoA. ATP + Propanoyl-CoA + HCO3- <=> ADP + Orthophosphate + (S)-Methylmalonyl-CoA (R01859, EC 6.4.1.3). Catalysed by acetyl-CoA/propionyl-CoA/long-chain acyl-CoA carboxylase, biotin carboxylase, biotin carboxyl carrier protein: AB8735_23305; propionyl-CoA/long-chain acyl-CoA carboxylase carboxyl transferase subunit: AB8735_23335; acyl-CoA carboxylase epsilon subunit: AB8735_23330.
  Prephenate <=> 3-(4-Hydroxyphenyl)pyruvate. Prephenate + NAD+ <=> 3-(4-Hydroxyphenyl)pyruvate + CO2 + NADH + H+ (R01728, EC 1.3.1.12). Catalysed by prephenate dehydrogenase: AB8735_09615.
  Demethylphosphinothricin <=> N-Acetyldemethylphosphinothricin. Demethylphosphinothricin + Acetyl-CoA <=> N-Acetyldemethylphosphinothricin + CoA (R08871, EC 2.3.1.183). Catalysed by phosphinothricin acetyltransferase: AB8735_33540.
  N-Acetylphosphinothricin <=> L-Phosphinothricin. Acetyl-CoA + L-Phosphinothricin <=> CoA + N-Acetylphosphinothricin (R08938, EC 2.3.1.183). Catalysed by phosphinothricin acetyltransferase: AB8735_33540.
  Isocitrate <=> Oxalosuccinate. Isocitrate + NADP+ <=> Oxalosuccinate + NADPH + H+ (R01899, EC 1.1.1.42). Catalysed by isocitrate dehydrogenase: AB8735_30720.
  Oxalosuccinate <=> 2-Oxoglutarate. Oxalosuccinate <=> 2-Oxoglutarate + CO2 (R00268, EC 1.1.1.42). Catalysed by isocitrate dehydrogenase: AB8735_30720.
  (S)-Malate <=> Fumarate. (S)-Malate <=> Fumarate + H2O (R01082, EC 4.2.1.2). Catalysed by fumarate hydratase, class I: AB8735_23895; fumarate hydratase, class II: AB8735_23885.
  alpha-D-Glucose 6-phosphate <=> beta-D-Glucose 6-phosphate (R02739, EC 5.3.1.9). Catalysed by glucose-6-phosphate isomerase: pgi (AB8735_10410).
  beta-D-Glucose 6-phosphate <=> D-Glucono-1,5-lactone 6-phosphate. beta-D-Glucose 6-phosphate + NADP+ <=> D-Glucono-1,5-lactone 6-phosphate + NADPH + H+ (R02736, EC 1.1.1.363, 1.1.1.49). Catalysed by glucose-6-phosphate 1-dehydrogenase: zwf (AB8735_10395), zwf (AB8735_30645).
  D-Glucono-1,5-lactone 6-phosphate <=> 6-Phospho-D-gluconate. D-Glucono-1,5-lactone 6-phosphate + H2O <=> 6-Phospho-D-gluconate (R02035, EC 3.1.1.31). Catalysed by 6-phosphogluconolactonase: pgl (AB8735_10405).
  6-Phospho-D-gluconate <=> D-Ribulose 5-phosphate. 6-Phospho-D-gluconate + NADP+ <=> D-Ribulose 5-phosphate + CO2 + NADPH + H+ (R01528, EC 1.1.1.44). Catalysed by 6-phosphogluconate dehydrogenase: gndA (AB8735_05830), gnd (AB8735_19450).
  6-Phospho-D-gluconate <=> D-Ribulose 5-phosphate. 6-Phospho-D-gluconate + NAD+ <=> D-Ribulose 5-phosphate + CO2 + NADH + H+ (R10221, EC 1.1.1.343). Catalysed by 6-phosphogluconate dehydrogenase: gndA, gnd.
  beta-D-Glucose 6-phosphate <=> D-Glucono-1,5-lactone 6-phosphate. beta-D-Glucose 6-phosphate + NAD+ <=> D-Glucono-1,5-lactone 6-phosphate + NADH + H+ (R10907, EC 1.1.1.363). Catalysed by glucose-6-phosphate 1-dehydrogenase: zwf.
  alpha-D-Glucose 6-phosphate <=> beta-D-Fructose 6-phosphate (R02740, EC 5.3.1.9). Catalysed by glucose-6-phosphate isomerase: pgi.
  alpha-D-Glucose 6-phosphate <=> D-Fructose 6-phosphate (R13199, EC 5.3.1.9). Catalysed by glucose-6-phosphate isomerase: pgi.
  D-Glucose 6-phosphate <=> D-Glucose. ATP + D-Glucose <=> ADP + D-Glucose 6-phosphate (R00299, EC 2.7.1.2). Catalysed by glucokinase: AB8735_06960, AB8735_11205, AB8735_21925, AB8735_29520.
  D-Gluconic acid <=> 6-Phospho-D-gluconate. ATP + D-Gluconic acid <=> ADP + 6-Phospho-D-gluconate (R01737, EC 2.7.1.12). Catalysed by gluconokinase: AB8735_22965.
  D-Glucose 6-phosphate <=> D-Fructose 6-phosphate (R00771, EC 5.3.1.9). Catalysed by glucose-6-phosphate isomerase: pgi.
  D-Glucose 6-phosphate <=> 1D-myo-Inositol 3-phosphate (R07324, EC 5.5.1.4). Catalysed by myo-inositol-1-phosphate synthase: AB8735_01540, AB8735_19555.
  1D-myo-Inositol 3-phosphate <=> myo-Inositol. 1D-myo-Inositol 3-phosphate + H2O <=> myo-Inositol + Orthophosphate (R01187, EC 3.1.3.25). Catalysed by myo-inositol-1(or 4)-monophosphatase: AB8735_02975, AB8735_27915.
  myo-Inositol <=> 2,4,6/3,5-Pentahydroxycyclohexanone. myo-Inositol + NAD+ <=> 2,4,6/3,5-Pentahydroxycyclohexanone + NADH + H+ (R01183, EC 1.1.1.18). Catalysed by myo-inositol 2-dehydrogenase / D-chiro-inositol 1-dehydrogenase: AB8735_02640, AB8735_02650.
  2,4,6/3,5-Pentahydroxycyclohexanone <=> 1-Amino-1-deoxy-scyllo-inositol. L-Glutamine + 2,4,6/3,5-Pentahydroxycyclohexanone <=> 2-Oxoglutaramate + 1-Amino-1-deoxy-scyllo-inositol (R02781, EC 2.6.1.50). Catalysed by L-glutamine:scyllo-inosose aminotransferase: AB8735_06620.
  D-Glucose 6-phosphate <=> 2-Deoxy-scyllo-inosose. D-Glucose 6-phosphate <=> 2-Deoxy-scyllo-inosose + Orthophosphate (R08617, EC 4.2.3.124). Catalysed by 2-deoxy-scyllo-inosose synthase: AB8735_04295.
  Starch <=> D-Glucose 1-phosphate. Starch + Orthophosphate <=> Amylose + D-Glucose 1-phosphate (R02111, EC 2.4.1.1). Catalysed by glycogen phosphorylase: glgP (AB8735_26070); 4-alpha-glucanotransferase: malQ (AB8735_14495).
  Starch <=> Maltose + Dextrin. Starch <=> Dextrin + Maltose (R02112, EC 3.2.1.1). Catalysed by alpha-amylase: AB8735_11780; maltose alpha-D-glucosyltransferase / alpha-amylase: treS (AB8735_26055).
  Maltodextrin <=> Maltose. Maltodextrin + H2O <=> Maltose (R11262, EC 3.2.1.1). Catalysed by alpha-amylase: AB8735_11780; maltose alpha-D-glucosyltransferase / alpha-amylase: treS.
  O-Succinyl-L-homoserine <=> Succinate + L-Cystathionine. O-Succinyl-L-homoserine + L-Cysteine <=> L-Cystathionine + Succinate (R03260, EC 2.5.1.48). Catalysed by cystathionine gamma-synthase: AB8735_23430.
  Succinate <=> Succinyl-CoA. ATP + Succinate + CoA <=> ADP + Orthophosphate + Succinyl-CoA (R00405, EC 6.2.1.5). Catalysed by succinyl-CoA synthetase alpha subunit: sucD (AB8735_22640); succinyl-CoA synthetase beta subunit: sucC (AB8735_22635).
  Succinate <=> Fumarate. Quinone + Succinate <=> Hydroquinone + Fumarate (R02164, EC 1.3.5.1). Catalysed by succinate dehydrogenase flavoprotein subunit: AB8735_14820, sdhA (AB8735_22890), AB8735_24015; succinate dehydrogenase iron-sulfur subunit: AB8735_14825, AB8735_22885, AB8735_24010; succinate dehydrogenase cytochrome b subunit: AB8735_14815, sdhC (AB8735_22900); succinate dehydrogenase membrane anchor subunit: AB8735_22895.
  L-Threonine <=> Glycine. L-Threonine <=> Glycine + Acetaldehyde (R00751, EC 4.1.2.48). Catalysed by threonine aldolase: AB8735_07030.
  L-Threonine <=> 2-Oxobutanoate. L-Threonine <=> 2-Oxobutanoate + Ammonia (R00996, EC 4.3.1.19). Catalysed by threonine dehydratase: ilvA, AB8735_30260.
  dTDP-3-methyl-4-oxo-alpha-D-ribopyranose <=> dTDP-madurosamine (R11467). Catalysed by aminotransferase: AB8735_02175.
  Penicillin <=> 6-Aminopenicillanate. Penicillin + H2O <=> Carboxylate + 6-Aminopenicillanate (R02170, EC 3.5.1.11). Catalysed by penicillin G amidase: AB8735_16750.
  Penicillin <=> Penicilloic acid. Penicillin + H2O <=> Penicilloic acid (R06363, EC 3.5.2.6). Catalysed by beta-lactamase class A: bla (AB8735_31080).
  Fe-coproporphyrin III <=> Coproporphyrin III. Fe-coproporphyrin III + 2 H+ <=> Coproporphyrin III + Fe2+ (R11329, EC 4.99.1.9). Catalysed by protoporphyrin/coproporphyrin ferrochelatase: AB8735_27910.
  Aminofructose 6-phosphate <=> Iminoerythrose 4-phosphate. Aminofructose 6-phosphate + D-Ribose 5-phosphate <=> Iminoerythrose 4-phosphate + Sedoheptulose 7-phosphate (R06590, EC 2.2.1.1). Catalysed by transketolase: tkt, AB8735_30515, AB8735_39320.
  AMP <=> ADP. ATP + AMP <=> 2 ADP (R00127, EC 2.7.4.3). Catalysed by adenylate kinase: AB8735_17395.
  IMP <=> 1-(5'-Phosphoribosyl)-5-formamido-4-imidazolecarboxamide. IMP + H2O <=> 1-(5'-Phosphoribosyl)-5-formamido-4-imidazolecarboxamide (R01127, EC 3.5.4.10). Catalysed by phosphoribosylaminoimidazolecarboxamide formyltransferase / IMP cyclohydrolase: purH (AB8735_22660).
  IMP <=> Xanthosine 5'-phosphate. IMP + NAD+ + H2O <=> Xanthosine 5'-phosphate + NADH + H+ (R01130, EC 1.1.1.205). Catalysed by IMP dehydrogenase: AB8735_17160, guaB (AB8735_17165).
  Xanthosine 5'-phosphate <=> Xanthine. Xanthosine 5'-phosphate + Diphosphate <=> Xanthine + 5-Phospho-alpha-D-ribose 1-diphosphate (R02142, EC 2.4.2.8). Catalysed by hypoxanthine phosphoribosyltransferase: hpt (AB8735_20985).
  Xanthosine 5'-phosphate <=> Xanthosine. Xanthosine 5'-phosphate + H2O <=> Xanthosine + Orthophosphate (R02719, EC 3.1.3.5). Catalysed by 5'-nucleotidase: AB8735_21585; 5'-nucleotidase: AB8735_15205.
  Xanthosine <=> Xanthine. Xanthosine + Orthophosphate <=> Xanthine + alpha-D-Ribose 1-phosphate (R02297, EC 2.4.2.1). Catalysed by purine-nucleoside phosphorylase: AB8735_23280.
  L-Asparagine <=> L-Aspartate. L-Asparagine + H2O <=> L-Aspartate + Ammonia (R00485, EC 3.5.1.1). Catalysed by L-asparaginase: AB8735_13585, AB8735_33350.
  Sulfate <=> Adenylyl sulfate. ATP + Sulfate <=> Diphosphate + Adenylyl sulfate (R00529, EC 2.7.7.4). Catalysed by sulfate adenylyltransferase subunit 1: AB8735_28935; sulfate adenylyltransferase subunit 2: cysD (AB8735_28940).
  L-Asparagine <=> L-Aspartate. ATP + L-Aspartate + L-Glutamine + H2O <=> AMP + Diphosphate + L-Asparagine + L-Glutamate (R00578, EC 6.3.5.4). Catalysed by asparagine synthase (glutamine-hydrolysing): asnB (AB8735_02255), AB8735_02870, AB8735_07140, asnB (AB8735_09485), asnB (AB8735_31215), asnB (AB8735_35155), AB8735_36800, AB8735_37215, AB8735_37435, AB8735_37910.
  Ethanol <=> Acetaldehyde. Ethanol + NADP+ <=> Acetaldehyde + NADPH + H+ (R00746, EC 1.1.1.2). Catalysed by alcohol dehydrogenase (NADP+): AB8735_32865.
  Ethanol <=> Acetaldehyde. Ethanol + NAD+ <=> Acetaldehyde + NADH + H+ (R00754, EC 1.1.1.1). Catalysed by acetaldehyde dehydrogenase / alcohol dehydrogenase: adhE (AB8735_01185); alcohol dehydrogenase, propanol-preferring: AB8735_02685.
  5-Phosphoribosylamine <=> 5-Phospho-alpha-D-ribose 1-diphosphate. 5-Phosphoribosylamine + Diphosphate + L-Glutamate <=> L-Glutamine + 5-Phospho-alpha-D-ribose 1-diphosphate + H2O (R01072, EC 2.4.2.14). Catalysed by amidophosphoribosyltransferase: purF (AB8735_18615).
  L-Leucine <=> 4-Methyl-2-oxopentanoate. L-Leucine + 2-Oxoglutarate <=> 4-Methyl-2-oxopentanoate + L-Glutamate (R01090, EC 2.6.1.42). Catalysed by branched-chain amino acid aminotransferase: AB8735_08415, AB8735_26590.
  Butanoyl-CoA <=> Crotonoyl-CoA. Butanoyl-CoA + FAD <=> FADH2 + Crotonoyl-CoA (R01175, EC 1.3.3.6, 1.3.8.7). Catalysed by acyl-CoA oxidase: AB8735_02095; acyl-CoA dehydrogenase: AB8735_00360, AB8735_01885, AB8735_03125, AB8735_05400, AB8735_28405.
  alpha-D-Glucose <=> beta-D-Glucose (R01602, EC 5.1.3.3). Catalysed by aldose 1-epimerase: AB8735_18810.
  beta-D-Glucose <=> beta-D-Glucose 6-phosphate. ATP + beta-D-Glucose <=> ADP + beta-D-Glucose 6-phosphate (R01600, EC 2.7.1.2). Catalysed by glucokinase: AB8735_06960, AB8735_11205, AB8735_21925, AB8735_29520.
  beta-D-Glucose <=> beta-D-Glucose 6-phosphate. Polyphosphate + beta-D-Glucose <=> Polyphosphate + beta-D-Glucose 6-phosphate (R02187, EC 2.7.1.63). Catalysed by polyphosphate glucokinase: ppgK (AB8735_23945).
  Apo-[acyl-carrier protein] <=> Acyl-carrier protein. CoA + Apo-[acyl-carrier protein] <=> Adenosine 3',5'-bisphosphate + Acyl-carrier protein (R01625, EC 2.7.8.7). Catalysed by holo-[acyl-carrier protein] synthase: AB8735_17300; enterobactin synthetase component D / holo-[acyl-carrier protein] synthase: AB8735_14775.
  alpha-D-Glucose <=> alpha-D-Glucose 6-phosphate. ATP + alpha-D-Glucose <=> ADP + alpha-D-Glucose 6-phosphate (R01786, EC 2.7.1.2). Catalysed by glucokinase: AB8735_06960, AB8735_11205, AB8735_21925, AB8735_29520.
  (S)-3-Hydroxybutanoyl-CoA <=> Acetoacetyl-CoA. (S)-3-Hydroxybutanoyl-CoA + NAD+ <=> Acetoacetyl-CoA + NADH + H+ (R01975, EC 1.1.1.35). Catalysed by 3-hydroxyacyl-CoA dehydrogenase / enoyl-CoA hydratase / 3-hydroxybutyryl-CoA epimerase: AB8735_30250.
  alpha-D-Glucose <=> alpha-D-Glucose 6-phosphate. Polyphosphate + alpha-D-Glucose <=> Polyphosphate + alpha-D-Glucose 6-phosphate (R02189, EC 2.7.1.63). Catalysed by polyphosphate glucokinase: ppgK.
  Streptomycin 6-phosphate <=> Streptomycin. ATP + Streptomycin <=> ADP + Streptomycin 6-phosphate (R02225, EC 2.7.1.72). Catalysed by streptomycin 6-kinase: AB8735_06700.
  Streptomycin 6-phosphate <=> Streptomycin. Streptomycin 6-phosphate + H2O <=> Streptomycin + Orthophosphate (R02228, EC 3.1.3.39). Catalysed by streptomycin-6-phosphatase: AB8735_24945.
  N-Acetylornithine <=> N-Acetyl-L-glutamate 5-semialdehyde. N-Acetylornithine + 2-Oxoglutarate <=> N-Acetyl-L-glutamate 5-semialdehyde + L-Glutamate (R02283, EC 2.6.1.11). Catalysed by acetylornithine/N-succinyldiaminopimelate aminotransferase: AB8735_08640, AB8735_34760.
  Prunasin <=> Mandelonitrile. Prunasin + H2O <=> Mandelonitrile + D-Glucose (R02558, EC 3.2.1.21). Catalysed by beta-glucosidase: AB8735_09155, AB8735_34570; beta-glucosidase: AB8735_15060.
  Long-chain aldehyde <=> Long-chain acyl-CoA. Long-chain aldehyde + CoA + NADP+ <=> Long-chain acyl-CoA + NADPH + H+ (R02620, EC 1.2.1.-). Catalysed by fatty acyl-CoA reductase: AB8735_04600.
  Long-chain acyl-CoA <=> Long-chain alcohol. Long-chain acyl-CoA + 2 NADPH + 2 H+ <=> Long-chain alcohol + 2 NADP+ + CoA (R10104, EC 1.2.1.84). Catalysed by alcohol-forming fatty acyl-CoA reductase: AB8735_32960.
  Long-chain alcohol <=> Wax ester. Long-chain acyl-CoA + Long-chain alcohol <=> CoA + Wax ester (R13459, EC 2.3.1.75). Catalysed by wax synthase / diacylglycerol O-acyltransferase: AB8735_32760.
  Prunasin <=> Amygdalin. Prunasin + D-Glucose <=> Amygdalin + H2O (R02985, EC 3.2.1.21). Catalysed by beta-glucosidase: AB8735_09155, AB8735_34570; beta-glucosidase: AB8735_15060.
  (S)-3-Hydroxybutanoyl-CoA <=> Crotonoyl-CoA. (S)-3-Hydroxybutanoyl-CoA <=> Crotonoyl-CoA + H2O (R03026, EC 4.2.1.17). Catalysed by enoyl-CoA hydratase: AB8735_04475, AB8735_26165; 3-hydroxyacyl-CoA dehydrogenase / enoyl-CoA hydratase / 3-hydroxybutyryl-CoA epimerase: AB8735_30250.
  (S)-2-Methylbutanoyl-CoA <=> 2-Methylbut-2-enoyl-CoA. (S)-2-Methylbutanoyl-CoA + Acceptor <=> 2-Methylbut-2-enoyl-CoA + Reduced acceptor (R03172, EC 1.3.8.5, 1.3.8.7). Catalysed by acyl-CoA dehydrogenase: AB8735_00360, AB8735_01885, AB8735_03125, AB8735_05400, AB8735_28405; short-chain 2-methylacyl-CoA dehydrogenase: AB8735_15000.
  Links (S)-2-Methylbutanoyl-CoA and CoA. (S)-2-Methylbutanoyl-CoA + Enzyme N6-(dihydrolipoyl)lysine <=> CoA + [Dihydrolipoyllysine-residue (2-methylpropanoyl)transferase] S-(2-methylbutanoyl)dihydrolipoyllysine (R03174, EC 2.3.1.168). Catalysed by 2-oxoisovalerate dehydrogenase E2 component (dihydrolipoyl transacylase): AB8735_19130, AB8735_19225.
  5-Phosphoribosylamine <=> 5'-Phosphoribosylglycinamide. ATP + 5-Phosphoribosylamine + Glycine <=> ADP + Orthophosphate + 5'-Phosphoribosylglycinamide (R04144, EC 6.3.4.13). Catalysed by phosphoribosylamine---glycine ligase: purD (AB8735_18725).
  5'-Phosphoribosylglycinamide <=> 5'-Phosphoribosyl-N-formylglycinamide. 10-Formyltetrahydrofolate + 5'-Phosphoribosylglycinamide <=> Tetrahydrofolate + 5'-Phosphoribosyl-N-formylglycinamide (R04325, EC 2.1.2.2). Catalysed by phosphoribosylglycinamide formyltransferase 1: purN (AB8735_22655).
  5'-Phosphoribosyl-N-formylglycinamide <=> 2-(Formamido)-N1-(5'-phosphoribosyl)acetamidine. ATP + 5'-Phosphoribosyl-N-formylglycinamide + L-Glutamine + H2O <=> ADP + Orthophosphate + 2-(Formamido)-N1-(5'-phosphoribosyl)acetamidine + L-Glutamate (R04463, EC 6.3.5.3). Catalysed by phosphoribosylformylglycinamidine synthase subunit PurS: purS (AB8735_18645); phosphoribosylformylglycinamidine synthase subunit PurQ / glutaminase: purQ; phosphoribosylformylglycinamidine synthase subunit PurL: purL (AB8735_18635).
  2-(Formamido)-N1-(5'-phosphoribosyl)acetamidine <=> Aminoimidazole ribotide. ATP + 2-(Formamido)-N1-(5'-phosphoribosyl)acetamidine <=> ADP + Orthophosphate + Aminoimidazole ribotide (R04208, EC 6.3.3.1). Catalysed by phosphoribosylformylglycinamidine cyclo-ligase: purM (AB8735_18610).
  Aminoimidazole ribotide <=> 5-Carboxyamino-1-(5-phospho-D-ribosyl)imidazole. ATP + Aminoimidazole ribotide + HCO3- <=> ADP + Orthophosphate + 5-Carboxyamino-1-(5-phospho-D-ribosyl)imidazole (R07404, EC 6.3.4.18). Catalysed by 5-(carboxyamino)imidazole ribonucleotide synthase: AB8735_16135.
  5-Carboxyamino-1-(5-phospho-D-ribosyl)imidazole <=> 1-(5-Phospho-D-ribosyl)-5-amino-4-imidazolecarboxylate (R07405, EC 5.4.99.18). Catalysed by 5-(carboxyamino)imidazole ribonucleotide mutase: purE (AB8735_16130).
  1-(5-Phospho-D-ribosyl)-5-amino-4-imidazolecarboxylate <=> 1-(5'-Phosphoribosyl)-5-amino-4-(N-succinocarboxamide)-imidazole. ATP + 1-(5-Phospho-D-ribosyl)-5-amino-4-imidazolecarboxylate + L-Aspartate <=> ADP + Orthophosphate + 1-(5'-Phosphoribosyl)-5-amino-4-(N-succinocarboxamide)-imidazole (R04591, EC 6.3.2.6). Catalysed by phosphoribosylaminoimidazole-succinocarboxamide synthase: AB8735_18710, AB8735_39275.
  1-(5'-Phosphoribosyl)-5-amino-4-(N-succinocarboxamide)-imidazole <=> 1-(5'-Phosphoribosyl)-5-amino-4-imidazolecarboxamide. 1-(5'-Phosphoribosyl)-5-amino-4-(N-succinocarboxamide)-imidazole <=> Fumarate + 1-(5'-Phosphoribosyl)-5-amino-4-imidazolecarboxamide (R04559, EC 4.3.2.2). Catalysed by adenylosuccinate lyase: purB (AB8735_32420).
  1-(5'-Phosphoribosyl)-5-amino-4-imidazolecarboxamide <=> 1-(5'-Phosphoribosyl)-5-formamido-4-imidazolecarboxamide. 10-Formyltetrahydrofolate + 1-(5'-Phosphoribosyl)-5-amino-4-imidazolecarboxamide <=> Tetrahydrofolate + 1-(5'-Phosphoribosyl)-5-formamido-4-imidazolecarboxamide (R04560, EC 2.1.2.3). Catalysed by phosphoribosylaminoimidazolecarboxamide formyltransferase / IMP cyclohydrolase: purH.
  (2S,3S)-3-Hydroxy-2-methylbutanoyl-CoA <=> 2-Methylacetoacetyl-CoA. (2S,3S)-3-Hydroxy-2-methylbutanoyl-CoA + NAD+ <=> 2-Methylacetoacetyl-CoA + NADH + H+ (R04203, EC 1.1.1.35). Catalysed by 3-hydroxyacyl-CoA dehydrogenase / enoyl-CoA hydratase / 3-hydroxybutyryl-CoA epimerase: AB8735_30250.
  (2S,3S)-3-Hydroxy-2-methylbutanoyl-CoA <=> 2-Methylbut-2-enoyl-CoA. (2S,3S)-3-Hydroxy-2-methylbutanoyl-CoA <=> 2-Methylbut-2-enoyl-CoA + H2O (R04204, EC 4.2.1.17). Catalysed by enoyl-CoA hydratase: AB8735_04475, AB8735_26165; 3-hydroxyacyl-CoA dehydrogenase / enoyl-CoA hydratase / 3-hydroxybutyryl-CoA epimerase: AB8735_30250.
  2-Octaprenyl-6-methoxy-1,4-benzoquinone <=> 2-Octaprenyl-3-methyl-6-methoxy-1,4-benzoquinone. 2-Octaprenyl-6-methoxy-1,4-benzoquinone + S-Adenosyl-L-methionine <=> 2-Octaprenyl-3-methyl-6-methoxy-1,4-benzoquinone + S-Adenosyl-L-homocysteine (R04990). Catalysed by demethylmenaquinone methyltransferase / 2-methoxy-6-polyprenyl-1,4-benzoquinol methylase: AB8735_18065.
  2-Octaprenyl-3-methyl-5-hydroxy-6-methoxy-1,4-benzoquinone <=> Ubiquinone-8. 2-Octaprenyl-3-methyl-5-hydroxy-6-methoxy-1,4-benzoquinone + S-Adenosyl-L-methionine <=> Ubiquinone-8 + S-Adenosyl-L-homocysteine (R05614, EC 2.1.1.64). Catalysed by 2-polyprenyl-6-hydroxyphenyl methylase / 3-demethylubiquinone-9 3-methyltransferase: AB8735_38555, AB8735_39245.
  Diplopterol <=> Squalene. Squalene + H2O <=> Diplopterol (R07323, EC 4.2.1.129). Catalysed by squalene-hopene/tetraprenyl-beta-curcumene cyclase: shc (AB8735_30425).
  Butanoyl-CoA <=> Crotonoyl-CoA. Butanoyl-CoA + NADP+ <=> Crotonoyl-CoA + NADPH + H+ (R09738, EC 1.3.1.86). Catalysed by crotonyl-CoA reductase: ccrA (AB8735_29750).
  dTDP-6-deoxy-beta-L-talose <=> dTDP-L-rhamnose (R10279, EC 5.1.3.25). Catalysed by dTDP-L-rhamnose 4-epimerase: AB8735_03925.
  OA-6129 C <=> Deacetylepithienamycin F. OA-6129 C + H2O <=> Deacetylepithienamycin F + Pantothenate (R10752, EC 3.5.1.-). Catalysed by putative pantetheine hydrolase: AB8735_16790.
  Very-long-chain acyl-CoA <=> Very-long-chain alpha-carboxyacyl-CoA. ATP + Very-long-chain acyl-CoA + HCO3- <=> ADP + Orthophosphate + Very-long-chain alpha-carboxyacyl-CoA (R13256, EC 6.4.1.-). Catalysed by acetyl-CoA/propionyl-CoA/long-chain acyl-CoA carboxylase, biotin carboxylase, biotin carboxyl carrier protein: AB8735_23305; propionyl-CoA/long-chain acyl-CoA carboxylase carboxyl transferase subunit: AB8735_23335; acyl-CoA carboxylase epsilon subunit: AB8735_23330.
  Calcidiol <=> Vitamin D3. Vitamin D3 + Oxygen + 2 Reduced ferredoxin + 2 H+ <=> Calcidiol + 2 Oxidized ferredoxin + H2O (R11458, EC 1.14.15.22). Catalysed by vitamin D 1,25-hydroxylase: AB8735_28735.
  Bilirubin <=> Biliverdin. Bilirubin + Oxidised coenzyme F420-(gamma-Glu)n <=> Biliverdin + Reduced coenzyme F420-(gamma-Glu)n (R12481, EC 1.3.98.-). Catalysed by F420H(2)-dependent biliverdin reductase: AB8735_18865.
  Links Very-long-chain acyl-[acyl-carrier protein] and Very-long-chain trans-2-enoyl-[acyl-carrier protein]. Very-long-chain acyl-[acyl-carrier protein] + NAD+ <=> Very-long-chain trans-2-enoyl-[acyl-carrier protein] + NADH + H+ (R13265, EC 1.3.1.118). Catalysed by meromycolic acid enoyl-[acyl-carrier protein] reductase: fabI.
  Trehalose mycolic-beta-ketoester <=> Trehalose monomycolate. Trehalose monomycolate + NADP+ <=> Trehalose mycolic-beta-ketoester + NADPH + H+ (R13276). Catalysed by mycolic acid reductase: AB8735_03675.
  UDP-glucose <=> D-Glucose 1-phosphate. UTP + D-Glucose 1-phosphate <=> Diphosphate + UDP-glucose (R00289, EC 2.7.7.9). Catalysed by UTP--glucose-1-phosphate uridylyltransferase: AB8735_02375, galU (AB8735_16740).
  D-Fructose <=> D-Fructose 6-phosphate. ATP + D-Fructose <=> ADP + D-Fructose 6-phosphate (R00760, EC 2.7.1.4). Catalysed by fructokinase: AB8735_33475.
  Sucrose <=> D-Fructose. Sucrose + H2O <=> D-Fructose + D-Glucose (R00801, EC 3.2.1.20). Catalysed by alpha-glucosidase: AB8735_07500, AB8735_11800.
  UDP-glucose <=> alpha,alpha'-Trehalose 6-phosphate. UDP-glucose + alpha-D-Glucose 6-phosphate <=> UDP + alpha,alpha'-Trehalose 6-phosphate (R02737, EC 2.4.1.15). Catalysed by trehalose 6-phosphate synthase: AB8735_21955.
  alpha,alpha'-Trehalose 6-phosphate <=> alpha,alpha-Trehalose. alpha,alpha'-Trehalose 6-phosphate + H2O <=> alpha,alpha-Trehalose + Orthophosphate (R02778, EC 3.1.3.12). Catalysed by trehalose 6-phosphate phosphatase: otsB (AB8735_21945).
  (S)-3-Methyl-2-oxopentanoic acid + Enzyme N6-(lipoyl)lysine <=> [Dihydrolipoyllysine-residue (2-methylpropanoyl)transferase] S-(2-methylbutanoyl)dihydrolipoyllysine + CO2 (R04225, EC 1.2.4.4). Catalysed by 2-oxoisovalerate dehydrogenase E1 component subunit alpha: pdhA (AB8735_19140), pdhA (AB8735_19235); 2-oxoisovalerate dehydrogenase E1 component subunit beta: AB8735_19135, AB8735_19230.
  Prephytoene diphosphate <=> all-trans-Phytoene + Diphosphate (R07270, EC 2.5.1.32). Catalysed by 15-cis-phytoene synthase: hpnD, AB8735_33285.
  Enzyme N6-(dihydrolipoyl)lysine + NAD+ <=> Enzyme N6-(lipoyl)lysine + NADH + H+ (R07618, EC 1.8.1.4). Catalysed by dihydrolipoyl dehydrogenase: lpdA.
  (2E)-3-(4-Hydroxyphenyl)-2-isocyanoprop-2-enoate <=> Paerucumarin (R12884). Catalysed by paerucumarin biosynthesis protein PvcC: AB8735_35150.
  Long-chain acyl-[acyl-carrier protein] + NAD+ <=> Long-chain trans-2-enoyl-[acyl-carrier protein] + NADH + H+ (R13261, EC 1.3.1.118). Catalysed by meromycolic acid enoyl-[acyl-carrier protein] reductase: fabI.

## Other genes on the map
  ppdK (AB8735_13735): (GenBank) pyruvate, phosphate dikinase [K01006; EC 2.7.9.1]
  AB8735_32190: SidA/IucD/PvdA family monooxygenase [K10531; EC 1.14.13.195, 1.14.13.196]
  AB8735_34765: lysine N(6)-hydroxylase/L-ornithine N(5)-oxygenase family protein [K10531; EC 1.14.13.195, 1.14.13.196]
  AB8735_31460: TauD/TfdA dioxygenase family protein [K22874; EC 1.14.20.9, 1.14.20.10]
  AB8735_35145: TauD/TfdA dioxygenase family protein [K22874; EC 1.14.20.9, 1.14.20.10]
  AB8735_07720: L-tyrosine/L-tryptophan isonitrile synthase family protein [K22952; EC 4.1.99.24]
  AB8735_31700: isocyanide synthase family protein [K22952; EC 4.1.99.24]
  AB8735_35140: L-tyrosine/L-tryptophan isonitrile synthase family protein [K22952; EC 4.1.99.24]

The pathway described above: Biosynthesis of secondary metabolites - Streptomyces luteireticuli
KEGG pathway slua01110

## Modules complete in this genome
  Valine/isoleucine biosynthesis, pyruvate => valine / 2-oxobutanoate => isoleucine (M00019)
  C10-C20 isoprenoid biosynthesis, bacteria (M00364)
  C10-C20 isoprenoid biosynthesis, archaea (M00365)
  Histidine biosynthesis, PRPP => histidine (M00026)
  Glyoxylate cycle (M00012)
  Threonine biosynthesis, aspartate => homoserine => threonine (M00018)
  C5 isoprenoid biosynthesis, mevalonate pathway (M00095)
  C5 isoprenoid biosynthesis, non-mevalonate pathway (M00096)
  Leucine biosynthesis, 2-oxoisovalerate => 2-oxoisocaproate (M00432)
  Siroheme biosynthesis, glutamyl-tRNA => siroheme (M00846)
  dTDP-L-Rha biosynthesis, Glc-1P => dTDP-L-Rha (M00793)
  Cyclooctatin biosynthesis, dimethylallyl-PP + isopentenyl-PP => cyclooctatin (M00921)
  Ornithine-ammonia cycle (M00978)
